Aminoacyl-tRNA biosynthesis in an organism or community that the file does not name
Subsystem of sci_primary_model (kaist-sbml/gem), a genome-scale metabolic model of an organism or community that the file does not name. It holds 19 reactions and 28 genes.

1. Alanyl-tRNA synthetase, EC 6.1.1.7
   tRNA(Ala) + L-Alanine + ATP → L-Alanyl-tRNA(Ala) + AMP + Diphosphate  (cytoplasm)
   Genes: B446_07745

2. Arginyl-tRNA synthetase, EC 6.1.1.19
   tRNA(Arg) + ATP + L-Arginine → L-Arginyl-tRNA(Arg) + Diphosphate + AMP  (cytoplasm)
   Genes: B446_21090

3. Aspartyl-tRNA synthetase, EC 6.1.1.12, 6.1.1.23
   tRNA(Asp) + L-Aspartate + ATP → Diphosphate + AMP + L-Aspartyl-tRNA(Asp)  (cytoplasm)
   Genes: B446_19565

4. Cysteinyl-tRNA synthetase, EC 6.1.1.15, 6.1.1.16
   tRNA(Cys) + L-Cysteine + ATP → L-Cysteinyl-tRNA(Cys) + AMP + Diphosphate  (cytoplasm)
   Genes: B446_17685 or B446_08590

5. Glycyl-tRNA synthetase, EC 6.1.1.14
   ATP + tRNA(Gly) + Glycine → Diphosphate + AMP + Glycyl-tRNA(Gly)  (cytoplasm)
   Genes: B446_12875

6. Histidyl-tRNA synthetase, EC 6.1.1.21
   ATP + L-Histidine + tRNA(His) → Diphosphate + AMP + L-Histidyl-tRNA(His)  (cytoplasm)
   Genes: B446_07780

7. Isoleucyl-tRNA synthetase, EC 6.1.1.5
   L-Isoleucine + ATP + tRNA(Ile) → Diphosphate + AMP + L-Isoleucyl-tRNA(Ile)  (cytoplasm)
   Genes: B446_10890

8. Leucyl-tRNA synthetase, EC 6.1.1.4
   L-Leucine + tRNA(Leu) + ATP → AMP + L-Leucyl-tRNA(Leu) + Diphosphate  (cytoplasm)
   Genes: B446_13535

9. Lysyl-tRNA synthetase, EC 6.1.1.6
   L-Lysine + ATP + tRNA(Lys) → Diphosphate + AMP + L-Lysine-tRNA (Lys)  (cytoplasm)
   Genes: B446_21095 or B446_31890 or B446_11380 or B446_20730 or B446_21175

10. Methionyl-tRNA synthetase, EC 6.1.1.10
   L-Methionine + ATP + tRNA(Met) → L-Methionyl-tRNA (Met) + Diphosphate + AMP  (cytoplasm)
   Genes: B446_19590 or B446_19585

11. Methionyl-tRNA formyltransferase, EC 2.1.2.9
   L-Methionyl-tRNA (Met) + 10-Formyltetrahydrofolate → H+ + N-Formylmethionyl-tRNA + 5,6,7,8-Tetrahydrofolate  (cytoplasm)
   Genes: B446_07610

12. Phenylalanyl-tRNA synthetase, EC 6.1.1.20
   tRNA(Phe) + L-Phenylalanine + ATP → Diphosphate + L-Phenylalanyl-tRNA(Phe) + AMP  (cytoplasm)
   Genes: B446_08265 and B446_08270

13. Prolyl-tRNA synthetase, EC 6.1.1.15
   tRNA(Pro) + L-Proline + ATP → Diphosphate + L-Prolyl-tRNA(Pro) + AMP  (cytoplasm)
   Genes: B446_26665

14. Seryl-tRNA synthetase, EC 6.1.1.11
   tRNA(Ser) + L-Serine + ATP → Diphosphate + AMP + L-Seryl-tRNA(Ser)  (cytoplasm)
   Genes: B446_27905 or B446_18805

15. Threonyl-tRNA synthetase, EC 6.1.1.3
   L-Threonine + ATP + tRNA(Thr) → Diphosphate + AMP + L-Threonyl-tRNA(Thr)  (cytoplasm)
   Genes: B446_07900

16. Tryptophanyl-tRNA synthetase, EC 6.1.1.2
   L-Tryptophan + tRNA(Trp) + ATP → Diphosphate + AMP + L-Tryptophanyl-tRNA(Trp)  (cytoplasm)
   Genes: B446_20970 or B446_22715

17. tyrosyl-tRNA synthetase, EC 6.1.1.1
   tRNA(Tyr) + ATP + L-Tyrosine → Diphosphate + L-Tyrosyl-tRNA(Tyr) + AMP  (cytoplasm)
   Genes: B446_09425

18. Valyl-tRNA synthetase, EC 6.1.1.9
   L-Valine + tRNA(Val) + ATP → Diphosphate + L-Valyl-tRNA(Val) + AMP  (cytoplasm)
   Genes: B446_13855

19. Glu-tRNA(Gln):L-glutamine amido-ligase(ADP-forming)
   H2O + L-Glutamine + ATP + L-glutamyl-tRNA(Gln) ⇌ L-Glutaminyl-tRNA(Gln) + 2 H+ + L-Glutamate + Phosphate + ADP  (cytoplasm)
   Genes: B446_25790